Transport, periplasmatic in Salmonella enterica subsp enterica serovar Heidelberg str 41579 (part 2 of 2)
Subsystem of AGORA2 Salmonella enterica subsp enterica serovar Heidelberg str 41579, a genome-scale metabolic model of Salmonella enterica subsp enterica serovar Heidelberg str 41579, version 2.01. It holds 441 reactions.

reaction | equation | compartment | EC | gene rule | PMID
glycine betaine diffusion extracellular to periplasm | glycine betaine [extracellular space] <=> glycine betaine [periplasm] | several | - | - | -
Glycine betaine transport via ABC system, periplasmatic | ATP [cytosol] + glycine betaine [periplasm] + H2O [cytosol] => ADP [cytosol] + glycine betaine [cytosol] + H+ [cytosol] + phosphate [cytosol] | several | - | - | -
Glycerol 3-phosphate diffusion extracellular to periplasm | Glycerol 3-phosphate [extracellular space] <=> Glycerol 3-phosphate [periplasm] | several | - | - | -
sn-Glycerol 3-phosphate transport via ABC system, periplasmatic | ATP [cytosol] + Glycerol 3-phosphate [periplasm] + H2O [cytosol] => ADP [cytosol] + Glycerol 3-phosphate [cytosol] + H+ [cytosol] + phosphate [cytosol] | several | 3.6.3.20 | - | -
glycerol-3-phosphate transport in via proton symport irreversible, periplasmatic | Glycerol 3-phosphate [periplasm] + H+ [periplasm] => Glycerol 3-phosphate [cytosol] + H+ [cytosol] | several | - | - | -
Gly-Cys diffusion extracellular to periplasm | Gly-Cys [extracellular space] <=> Gly-Cys [periplasm] | several | - | - | -
Gly-Cys ABC transporter, periplasmatic | ATP [cytosol] + Gly-Cys [periplasm] + H2O [cytosol] => ADP [cytosol] + Gly-Cys [cytosol] + H+ [cytosol] + phosphate [cytosol] | several | - | - | -
Glycerol diffusion extracellular to periplasm | Glycerol [extracellular space] <=> Glycerol [periplasm] | several | - | - | -
Glycerol Transport via Channel, periplasmatic | Glycerol [cytosol] <=> Glycerol [periplasm] | several | - | - | -
Glycyl-L-glutamine diffusion extracellular to periplasm | Glycyl-L-glutamine [extracellular space] <=> Glycyl-L-glutamine [periplasm] | several | - | - | -
Glycyl-L-glutamine transport via ABC system, periplasmatic | ATP [cytosol] + Glycyl-L-glutamine [periplasm] + H2O [cytosol] => ADP [cytosol] + Glycyl-L-glutamine [cytosol] + H+ [cytosol] + phosphate [cytosol] | several | - | - | -
Glycyl-L-glutamate diffusion extracellular to periplasm | Glycyl-L-glutamate [extracellular space] <=> Glycyl-L-glutamate [periplasm] | several | - | - | -
Glycyl-L-glutamate transport via ABC system, periplasmatic | ATP [cytosol] + Glycyl-L-glutamate [periplasm] + H2O [cytosol] => ADP [cytosol] + Glycyl-L-glutamate [cytosol] + H+ [cytosol] + phosphate [cytosol] | several | - | - | -
Glycylleucine diffusion extracellular to periplasm | Glycylleucine [extracellular space] <=> Glycylleucine [periplasm] | several | - | - | -
Transport of Glycylleucine by the Apical Pept1 Amino Acid Transporters, periplasmatic | Glycylleucine [periplasm] + H+ [periplasm] => Glycylleucine [cytosol] + H+ [cytosol] | several | - | - | -
Glycyl-L-methionine diffusion extracellular to periplasm | Glycyl-L-methionine [extracellular space] <=> Glycyl-L-methionine [periplasm] | several | - | - | -
Glycyl-L-methionine transport via ABC system, periplasmatic | ATP [cytosol] + Glycyl-L-methionine [periplasm] + H2O [cytosol] => ADP [cytosol] + Glycyl-L-methionine [cytosol] + H+ [cytosol] + phosphate [cytosol] | several | - | - | -
Glycylphenylalanine diffusion extracellular to periplasm | Glycylphenylalanine [extracellular space] <=> Glycylphenylalanine [periplasm] | several | - | - | -
Glycyl-L-phenylalanine transport via ABC system, periplasmatic | ATP [cytosol] + Glycylphenylalanine [periplasm] + H2O [cytosol] => ADP [cytosol] + Glycylphenylalanine [cytosol] + H+ [cytosol] + phosphate [cytosol] | several | - | - | -
Glycylproline diffusion extracellular to periplasm | Glycylproline [extracellular space] <=> Glycylproline [periplasm] | several | - | - | -
Glycyl-L-proline transport via ABC system, periplasmatic | ATP [cytosol] + Glycylproline [periplasm] + H2O [cytosol] => ADP [cytosol] + Glycylproline [cytosol] + H+ [cytosol] + phosphate [cytosol] | several | - | - | -
Glycyl-L-tyrosine diffusion extracellular to periplasm | Glycyl-L-tyrosine [extracellular space] <=> Glycyl-L-tyrosine [periplasm] | several | - | - | -
Glycyl-L-tyrosine transport via ABC system, periplasmatic | ATP [cytosol] + Glycyl-L-tyrosine [periplasm] + H2O [cytosol] => ADP [cytosol] + Glycyl-L-tyrosine [cytosol] + H+ [cytosol] + phosphate [cytosol] | several | - | - | -
Glycine diffusion extracellular to periplasm | Glycine [extracellular space] <=> Glycine [periplasm] | several | - | - | -
Glycine Reversible Transport via Proton Symport, periplasmatic | Glycine [periplasm] + H+ [periplasm] <=> Glycine [cytosol] + H+ [cytosol] | several | - | - | -
Guanosine diffusion extracellular to periplasm | Guanosine [extracellular space] <=> Guanosine [periplasm] | several | - | - | -
Guanosine Transport in via Proton Symport Reversible, periplasmatic | Guanosine [periplasm] + H+ [periplasm] <=> Guanosine [cytosol] + H+ [cytosol] | several | - | - | -
Water diffusion extracellular to periplasm | H2O [extracellular space] <=> H2O [periplasm] | several | - | - | -
H2O Transport via Diffusion, periplasmatic | H2O [periplasm] <=> H2O [cytosol] | several | - | - | -
Hydrogen sulfide diffusion extracellular to periplasm | Hydrogen sulfide [extracellular space] <=> Hydrogen sulfide [periplasm] | several | - | - | -
h2s transport (diffusion), periplasmatic | Hydrogen sulfide [periplasm] <=> Hydrogen sulfide [cytosol] | several | - | - | -
Hexadecanoate (n-C16:0) diffusion extracellular to periplasm | Hexadecanoate (n-C16:0) [extracellular space] <=> Hexadecanoate (n-C16:0) [periplasm] | several | - | - | -
Hexadecanoate transport via proton symport, periplasmatic | H+ [periplasm] + Hexadecanoate (n-C16:0) [periplasm] => H+ [cytosol] + Hexadecanoate (n-C16:0) [cytosol] | several | - | - | -
Mercury (Hg+2) ABC transporter, periplasmatic | ATP [cytosol] + H2O [cytosol] + Hg2+ [cytosol] => ADP [cytosol] + H+ [cytosol] + Hg2+ [periplasm] + phosphate [cytosol] | several | - | - | -
Hg2+ diffusion extracellular to periplasm | Hg2+ [extracellular space] <=> Hg2+ [periplasm] | several | - | - | -
L-histidine diffusion extracellular to periplasm | L-histidine [extracellular space] <=> L-histidine [periplasm] | several | - | - | -
Transport of L-Histidine by Y+ Transporter, periplasmatic | L-histidine [cytosol] <=> L-histidine [periplasm] | several | - | - | -
L-histidine transport via ABC system, periplasmatic | ATP [cytosol] + H2O [cytosol] + L-histidine [periplasm] => ADP [cytosol] + H+ [cytosol] + L-histidine [cytosol] + phosphate [cytosol] | several | 3.6.3.21 | - | -
L histidine transport in via proton symport, periplasmatic | H+ [periplasm] + L-histidine [periplasm] => H+ [cytosol] + L-histidine [cytosol] | several | - | - | -
Hypoxanthine diffusion extracellular to periplasm | Hypoxanthine [extracellular space] <=> Hypoxanthine [periplasm] | several | - | - | -
Hypoxanthine transport irreversible, periplasmatic | Hypoxanthine [periplasm] => Hypoxanthine [cytosol] | several | - | - | -
proton diffusion extracellular to periplasm | H+ [extracellular space] <=> H+ [periplasm] | several | - | - | -
L-Idonate diffusion extracellular to periplasm | L-Idonate [extracellular space] <=> L-Idonate [periplasm] | several | - | - | -
L-idonate transport via proton symport, reversible, periplasmatic | H+ [periplasm] + L-Idonate [periplasm] <=> H+ [cytosol] + L-Idonate [cytosol] | several | 3.6.3 | - | -
L-isoleucine diffusion extracellular to periplasm | L-isoleucine [extracellular space] <=> L-isoleucine [periplasm] | several | - | - | -
L-isoleucine transport via ABC system, periplasmatic | ATP [cytosol] + H2O [cytosol] + L-isoleucine [periplasm] => ADP [cytosol] + H+ [cytosol] + L-isoleucine [cytosol] + phosphate [cytosol] | several | - | - | -
L-isoleucine reversible transport via proton symport, periplasmatic | H+ [periplasm] + L-isoleucine [periplasm] <=> H+ [cytosol] + L-isoleucine [cytosol] | several | - | - | -
Inosine diffusion extracellular to periplasm | Inosine [extracellular space] <=> Inosine [periplasm] | several | - | - | -
Inosine Transport in via Proton Symport, Reversible, periplasmatic | H+ [periplasm] + Inosine [periplasm] <=> H+ [cytosol] + Inosine [cytosol] | several | - | - | -
Isoniazid diffusion extracellular to periplasm | Isoniazid [extracellular space] <=> Isoniazid [periplasm] | several | - | - | -
Isoniazid permease, periplasmatic | Isoniazid [periplasm] <=> Isoniazid [cytosol] | several | - | - | -
potassium diffusion extracellular to periplasm | potassium [extracellular space] <=> potassium [periplasm] | several | - | - | -
potassium transport via uniport reversible (facilitated diffusion), periplasmatic | potassium [periplasm] <=> potassium [cytosol] | several | - | - | -
potassium proton antiporter irreversible, periplasmatic | H+ [periplasm] + potassium [cytosol] => H+ [cytosol] + potassium [periplasm] | several | - | - | -
D-lactate diffusion extracellular to periplasm | D-lactate [extracellular space] <=> D-lactate [periplasm] | several | - | - | -
D-Lactate Transport via Proton Symport, periplasmatic | H+ [periplasm] + D-lactate [periplasm] <=> H+ [cytosol] + D-lactate [cytosol] | several | - | - | -
L-lactate diffusion extracellular to periplasm | L-lactate [extracellular space] <=> L-lactate [periplasm] | several | - | - | -
L-Lactate Reversible Transport via Proton Symport, periplasmatic | H+ [periplasm] + L-lactate [periplasm] <=> H+ [cytosol] + L-lactate [cytosol] | several | - | - | -
L-leucine diffusion extracellular to periplasm | L-leucine [extracellular space] <=> L-leucine [periplasm] | several | - | - | -
L-leucine transport via ABC system, periplasmatic | ATP [cytosol] + H2O [cytosol] + L-leucine [periplasm] => ADP [cytosol] + H+ [cytosol] + L-leucine [cytosol] + phosphate [cytosol] | several | - | - | -
L-leucine reversible transport via proton symport, periplasmatic | H+ [periplasm] + L-leucine [periplasm] <=> H+ [cytosol] + L-leucine [cytosol] | several | - | - | -
Glycodeoxycholic Acid diffusion extracellular to periplasm | Glycodeoxycholic Acid [extracellular space] <=> Glycodeoxycholic Acid [periplasm] | several | - | - | -
Maltohexaose diffusion extracellular to periplasm | Maltohexaose [extracellular space] <=> Maltohexaose [periplasm] | several | - | - | -
maltohexaose transport via ABC system, periplasmatic | ATP [cytosol] + H2O [cytosol] + Maltohexaose [periplasm] => ADP [cytosol] + H+ [cytosol] + Maltohexaose [cytosol] + phosphate [cytosol] | several | - | - | -
maltotriose diffusion extracellular to periplasm | maltotriose [extracellular space] <=> maltotriose [periplasm] | several | - | - | -
Maltotriose transport via ABC system, periplasmatic | ATP [cytosol] + H2O [cytosol] + maltotriose [periplasm] => ADP [cytosol] + H+ [cytosol] + maltotriose [cytosol] + phosphate [cytosol] | several | 3.6.3 | - | -
Maltose diffusion extracellular to periplasm | Maltose [extracellular space] <=> Maltose [periplasm] | several | - | - | -
maltose transport via ABC system, periplasmatic | ATP [cytosol] + H2O [cytosol] + Maltose [periplasm] => ADP [cytosol] + H+ [cytosol] + Maltose [cytosol] + phosphate [cytosol] | several | 3.6.3.19 | - | -
maltose transport via PEP:Pyr PTS, periplasmatic | Maltose [periplasm] + Phosphoenolpyruvate [cytosol] => Maltose 6-phosphate [cytosol] + Pyruvate [cytosol] | several | - | - | -
(S)-malate(2-) diffusion extracellular to periplasm | L-malate [extracellular space] <=> L-malate [periplasm] | several | - | - | -
na1[c]/malate symporter, periplasmatic | L-malate [periplasm] + Sodium [periplasm] <=> L-malate [cytosol] + Sodium [cytosol] | several | - | - | -
L-malate reversible transport via proton symport, periplasmatic | H+ [periplasm] + L-malate [periplasm] <=> H+ [cytosol] + L-malate [cytosol] | several | - | - | -
Malate transport via proton symport (2 H), periplasmatic | 2 H+ [periplasm] + L-malate [periplasm] => 2 H+ [cytosol] + L-malate [cytosol] | several | - | - | -
D-Mannose 6-phosphate diffusion extracellular to periplasm | D-Mannose 6-phosphate [extracellular space] <=> D-Mannose 6-phosphate [periplasm] | several | - | - | -
Mannose-6-phosphate transport via phosphate antiport, periplasmatic | D-Mannose 6-phosphate [periplasm] + 2 phosphate [cytosol] => D-Mannose 6-phosphate [cytosol] + 2 phosphate [periplasm] | several | - | - | -
mannotriose (beta-1,4) diffusion extracellular to periplasm | mannotriose (beta-1,4) [extracellular space] <=> mannotriose (beta-1,4) [periplasm] | several | - | - | -
mannotriose transport via ABC transporter, periplasmatic | ATP [cytosol] + H2O [cytosol] + mannotriose (beta-1,4) [periplasm] => ADP [cytosol] + H+ [cytosol] + mannotriose (beta-1,4) [cytosol] + phosphate [cytosol] | several | - | - | -
D-Mannose diffusion extracellular to periplasm | D-Mannose [extracellular space] <=> D-Mannose [periplasm] | several | - | - | -
mannose transport via ABC transporter, periplasmatic | ATP [cytosol] + H2O [cytosol] + D-Mannose [periplasm] => ADP [cytosol] + H+ [cytosol] + D-Mannose [cytosol] + phosphate [cytosol] | several | - | - | -
D-mannose transport via PEP:Pyr PTS, periplasmatic | D-Mannose [periplasm] + Phosphoenolpyruvate [cytosol] => D-Mannose 6-phosphate [cytosol] + Pyruvate [cytosol] | several | - | - | -
Melibiose diffusion extracellular to periplasm | Melibiose [extracellular space] <=> Melibiose [periplasm] | several | - | - | -
melibiose transport via ABC system (import), periplasmatic | ATP [cytosol] + H2O [cytosol] + Melibiose [periplasm] => ADP [cytosol] + H+ [cytosol] + Melibiose [cytosol] + phosphate [cytosol] | several | - | - | -
Melibiose transport in via symport, reversible, periplasmatic | H+ [periplasm] + Melibiose [periplasm] <=> H+ [cytosol] + Melibiose [cytosol] | several | - | - | -
methanol diffusion extracellular to periplasm | methanol [extracellular space] <=> methanol [periplasm] | several | - | - | -
Methanol Diffusion, periplasmatic | methanol [periplasm] <=> methanol [cytosol] | several | - | - | -
L-methionyl-L-alanine diffusion extracellular to periplasm | L-methionyl-L-alanine [extracellular space] <=> L-methionyl-L-alanine [periplasm] | several | - | - | -
L-methionyl-L-alanine transport via ABC system, periplasmatic | ATP [cytosol] + H2O [cytosol] + L-methionyl-L-alanine [periplasm] => ADP [cytosol] + H+ [cytosol] + L-methionyl-L-alanine [cytosol] + phosphate [cytosol] | several | - | - | -
L-methionine-R-sulfoxide diffusion extracellular to periplasm | L-methionine-R-sulfoxide [extracellular space] <=> L-methionine-R-sulfoxide [periplasm] | several | - | - | -
L-methionine R-oxide transport via ABC system, periplasmatic | ATP [cytosol] + H2O [cytosol] + L-methionine-R-sulfoxide [periplasm] => ADP [cytosol] + H+ [cytosol] + L-methionine-R-sulfoxide [cytosol] + phosphate [cytosol] | several | - | - | -
L-Methionine Sulfoxide diffusion extracellular to periplasm | L-Methionine Sulfoxide [extracellular space] <=> L-Methionine Sulfoxide [periplasm] | several | - | - | -
L-methionine S-oxide transport via ABC system, periplasmatic | ATP [cytosol] + H2O [cytosol] + L-Methionine Sulfoxide [periplasm] => ADP [cytosol] + H+ [cytosol] + L-Methionine Sulfoxide [cytosol] + phosphate [cytosol] | several | - | - | -
D-Methionine diffusion extracellular to periplasm | D-Methionine [extracellular space] <=> D-Methionine [periplasm] | several | - | - | -
D-methionine transport via ABC system, periplasmatic | ATP [cytosol] + H2O [cytosol] + D-Methionine [periplasm] => ADP [cytosol] + H+ [cytosol] + D-Methionine [cytosol] + phosphate [cytosol] | several | - | - | -
L-methionine diffusion extracellular to periplasm | L-methionine [extracellular space] <=> L-methionine [periplasm] | several | - | - | -
L-methionine transport via ABC system, periplasmatic | ATP [cytosol] + H2O [cytosol] + L-methionine [periplasm] => ADP [cytosol] + H+ [cytosol] + L-methionine [cytosol] + phosphate [cytosol] | several | - | - | -
magnesium diffusion extracellular to periplasm | magnesium [extracellular space] <=> magnesium [periplasm] | several | - | - | -
magnesium transport via ABC system, periplasmatic | ATP [cytosol] + H2O [cytosol] + magnesium [periplasm] => ADP [cytosol] + H+ [cytosol] + magnesium [cytosol] + phosphate [cytosol] | several | - | - | -
magnesium transport in/out via permease (no H+), periplasmatic | magnesium [cytosol] <=> magnesium [periplasm] | several | - | - | -
Menaquinone Secretion/ Uptake (Menaquinone 8), periplasmatic | Menaquinone 8 [cytosol] <=> Menaquinone 8 [periplasm] | several | - | - | -
Menaquinone 8 diffusion extracellular to periplasm | Menaquinone 8 [extracellular space] <=> Menaquinone 8 [periplasm] | several | - | - | -
Mn2+ diffusion extracellular to periplasm | Mn2+ [extracellular space] <=> Mn2+ [periplasm] | several | - | - | -
manganese transport via ABC system, periplasmatic | ATP [cytosol] + H2O [cytosol] + Mn2+ [periplasm] => ADP [cytosol] + H+ [cytosol] + Mn2+ [cytosol] + phosphate [cytosol] | several | - | - | -
manganese transport in via proton symport, periplasmatic | H+ [periplasm] + Mn2+ [periplasm] => H+ [cytosol] + Mn2+ [cytosol] | several | - | - | -
D-Mannitol diffusion extracellular to periplasm | D-Mannitol [extracellular space] <=> D-Mannitol [periplasm] | several | - | - | -
mannitol transport via PEP:Pyr PTS, periplasmatic | D-Mannitol [periplasm] + Phosphoenolpyruvate [cytosol] => D-Mannitol 1-phosphate [cytosol] + Pyruvate [cytosol] | several | - | - | -
Sodium diffusion extracellular to periplasm | Sodium [extracellular space] <=> Sodium [periplasm] | several | - | - | -
sodium transport out via proton antiport, periplasmatic | H+ [periplasm] + Sodium [cytosol] => H+ [cytosol] + Sodium [periplasm] | several | - | - | -
Nitrosochloramphenicol diffusion extracellular to periplasm | Nitrosochloramphenicol [extracellular space] <=> Nitrosochloramphenicol [periplasm] | several | - | - | -
Transport of Ammonium ion, periplasmatic | Ammonium [periplasm] <=> Ammonium [cytosol] | several | - | - | -
Ammonium diffusion extracellular to periplasm | Ammonium [extracellular space] <=> Ammonium [periplasm] | several | - | - | -
nickel diffusion extracellular to periplasm | nickel [extracellular space] <=> nickel [periplasm] | several | - | - | -
nickel transport via ABC system, periplasmatic | ATP [cytosol] + H2O [cytosol] + nickel [periplasm] => ADP [cytosol] + H+ [cytosol] + nickel [cytosol] + phosphate [cytosol] | several | - | - | -
NMN diffusion extracellular to periplasm | NMN [extracellular space] <=> NMN [periplasm] | several | - | - | -
NMN permease, periplasmatic | NMN [periplasm] => NMN [cytosol] | several | - | - | -
Nitrite diffusion extracellular to periplasm | Nitrite [extracellular space] <=> Nitrite [periplasm] | several | - | - | -
nitrite transport in via proton symport, irreversible, periplasmatic | H+ [periplasm] + Nitrite [periplasm] => H+ [cytosol] + Nitrite [cytosol] | several | - | - | -
nitrate transport in via nitrite antiport, periplasmatic | Nitrite [cytosol] + Nitrate [periplasm] => Nitrite [periplasm] + Nitrate [cytosol] | several | - | - | -
Nitrate diffusion extracellular to periplasm | Nitrate [extracellular space] <=> Nitrate [periplasm] | several | - | - | -
nitrate transport in via proton symport, periplasmatic | H+ [periplasm] + Nitrate [periplasm] => H+ [cytosol] + Nitrate [cytosol] | several | - | - | -
Nitrazepam, Benzalin, Neozepam diffusion extracellular to periplasm | Nitrazepam, Benzalin, Neozepam [extracellular space] <=> Nitrazepam, Benzalin, Neozepam [periplasm] | several | - | - | -
O2 transport in via diffusion, periplasmatic | O2 [periplasm] => O2 [cytosol] | several | - | - | -
O2 diffusion extracellular to periplasm | O2 [extracellular space] <=> O2 [periplasm] | several | - | - | -
Oxaloacetate diffusion extracellular to periplasm | Oxaloacetate [extracellular space] <=> Oxaloacetate [periplasm] | several | 5.3.2.2 | - | -
Oxaloacetate transport in via proton symport reversible, periplasmatic | H+ [periplasm] + Oxaloacetate [periplasm] <=> H+ [cytosol] + Oxaloacetate [cytosol] | several | - | - | -
octadecanoate (n-C18:0) diffusion extracellular to periplasm | octadecanoate (n-C18:0) [extracellular space] <=> octadecanoate (n-C18:0) [periplasm] | several | - | - | -
Octadecanoate transport via proton symport, periplasmatic | H+ [periplasm] + octadecanoate (n-C18:0) [periplasm] => H+ [cytosol] + octadecanoate (n-C18:0) [cytosol] | several | - | - | -
Oxalate secretion by diffusion, periplasmatic | oxalate(2-) [cytosol] => oxalate(2-) [periplasm] | several | - | - | -
oxalate(2-) diffusion extracellular to periplasm | oxalate(2-) [extracellular space] <=> oxalate(2-) [periplasm] | several | - | - | -
Lead diffusion extracellular to periplasm | Lead [extracellular space] <=> Lead [periplasm] | several | - | - | -
Lead (Pb+2) ABC transporter, periplasmatic | ATP [cytosol] + H2O [cytosol] + Lead [cytosol] => ADP [cytosol] + H+ [cytosol] + Lead [periplasm] + phosphate [cytosol] | several | - | - | -
p-Cresol diffusion extracellular to periplasm | p-Cresol [extracellular space] <=> p-Cresol [periplasm] | several | - | - | -
p-cresol transport via proton symport, periplasmatic | H+ [periplasm] + p-Cresol [periplasm] <=> H+ [cytosol] + p-Cresol [cytosol] | several | - | - | -
Protoheme diffusion extracellular to periplasm | Protoheme [extracellular space] <=> Protoheme [periplasm] | several | - | - | -
Heme transport via ABC system, periplasmatic | ATP [cytosol] + H2O [cytosol] + Protoheme [periplasm] => ADP [cytosol] + H+ [cytosol] + Protoheme [cytosol] + phosphate [cytosol] | several | - | - | -
L-phenylalanine diffusion extracellular to periplasm | L-phenylalanine [extracellular space] <=> L-phenylalanine [periplasm] | several | - | - | -
L-phenylalanine transport via proton symport, periplasmatic | H+ [periplasm] + L-phenylalanine [periplasm] => H+ [cytosol] + L-phenylalanine [cytosol] | several | - | - | -
Transport of L-Phenylalanine  via Diffusion, periplasmatic | L-phenylalanine [periplasm] <=> L-phenylalanine [cytosol] | several | - | - | -
Pimelate diffusion extracellular to periplasm | Pimelate [extracellular space] <=> Pimelate [periplasm] | several | - | - | -
pimelate transport via diffusion, reversible, periplasmatic | Pimelate [periplasm] <=> Pimelate [cytosol] | several | - | - | -
phosphate transport via ABC system, periplasmatic | ATP [cytosol] + H2O [cytosol] + phosphate [periplasm] => ADP [cytosol] + H+ [cytosol] + 2 phosphate [cytosol] | several | - | - | -
PIt6b irreversible, periplasmatic | H+ [periplasm] + phosphate [periplasm] => H+ [cytosol] + phosphate [cytosol] | several | - | - | -
PIt7ir, periplasmatic | 3 Sodium [periplasm] + phosphate [periplasm] => 3 Sodium [cytosol] + phosphate [cytosol] | several | - | - | -
hydrogenphosphate diffusion extracellular to periplasm | phosphate [extracellular space] <=> phosphate [periplasm] | several | - | - | -
(R)-Pantothenate diffusion extracellular to periplasm | (R)-Pantothenate [extracellular space] <=> (R)-Pantothenate [periplasm] | several | - | - | -
Pantothenate sodium symporter, periplasmatic | Sodium [periplasm] + (R)-Pantothenate [periplasm] => Sodium [cytosol] + (R)-Pantothenate [cytosol] | several | - | - | -
Propionate transport via proton symport reversible, periplasmatic | H+ [cytosol] + Propionate [cytosol] <=> H+ [periplasm] + Propionate [periplasm] | several | - | - | -
propionate diffusion extracellular to periplasm | Propionate [extracellular space] <=> Propionate [periplasm] | several | - | - | -
Diphosphate exporter, periplasmatic | Diphosphate [cytosol] => Diphosphate [periplasm] | several | - | - | -
Diphosphate diffusion extracellular to periplasm | Diphosphate [extracellular space] <=> Diphosphate [periplasm] | several | - | - | -
Phenylpropanoate diffusion extracellular to periplasm | Phenylpropanoate [extracellular space] <=> Phenylpropanoate [periplasm] | several | - | - | -
3-phenylpropionate transport via proton symport, reversible, periplasmatic | H+ [periplasm] + Phenylpropanoate [periplasm] <=> H+ [cytosol] + Phenylpropanoate [cytosol] | several | - | - | -
L-proline diffusion extracellular to periplasm | L-proline [extracellular space] <=> L-proline [periplasm] | several | - | - | -
Transport of Proline via Pat4, periplasmatic | L-proline [periplasm] <=> L-proline [cytosol] | several | - | - | -
L-proline transport via ABC system, periplasmatic | ATP [cytosol] + H2O [cytosol] + L-proline [periplasm] => ADP [cytosol] + H+ [cytosol] + phosphate [cytosol] + L-proline [cytosol] | several | - | - | -
L proline transport in via proton symport, periplasmatic | H+ [periplasm] + L-proline [periplasm] => H+ [cytosol] + L-proline [cytosol] | several | - | - | -
Na+/Proline-L Symporter, periplasmatic | Sodium [periplasm] + L-proline [periplasm] => Sodium [cytosol] + L-proline [cytosol] | several | - | - | -
Putrescine diffusion extracellular to periplasm | Putrescine [extracellular space] <=> Putrescine [periplasm] | several | - | - | -
Putrescine-ABC transport, periplasmatic | ATP [cytosol] + H2O [cytosol] + Putrescine [periplasm] => ADP [cytosol] + H+ [cytosol] + phosphate [cytosol] + Putrescine [cytosol] | several | 3.6.3.31 | - | -
putrescine transport in via proton symport, periplasmatic | H+ [periplasm] + Putrescine [periplasm] => H+ [cytosol] + Putrescine [cytosol] | several | - | - | -
pyruvate diffusion extracellular to periplasm | Pyruvate [extracellular space] <=> Pyruvate [periplasm] | several | - | - | -
D-ribose diffusion extracellular to periplasm | D-ribose [extracellular space] <=> D-ribose [periplasm] | several | - | - | -
D-ribose transport via ABC system, periplasmatic | ATP [cytosol] + H2O [cytosol] + D-ribose [periplasm] => ADP [cytosol] + H+ [cytosol] + phosphate [cytosol] + D-ribose [cytosol] | several | 3.6.3.17 | - | -
D-ribose transport out via ABC system, periplasmatic | ATP [cytosol] + H2O [cytosol] + D-ribose [cytosol] => ADP [cytosol] + H+ [cytosol] + phosphate [cytosol] + D-ribose [periplasm] | several | - | - | -
L-Rhamnose diffusion extracellular to periplasm | L-Rhamnose [extracellular space] <=> L-Rhamnose [periplasm] | several | - | - | -
L-rhamnose transport via proton symport, periplasmatic | H+ [periplasm] + L-Rhamnose [periplasm] <=> H+ [cytosol] + L-Rhamnose [cytosol] | several | - | - | -
Salicin diffusion extracellular to periplasm | Salicin [extracellular space] <=> Salicin [periplasm] | several | - | - | -
salicin transport via PEP:Pyr PTS, periplasmatic | Phosphoenolpyruvate [cytosol] + Salicin [periplasm] => Pyruvate [cytosol] + Salicin 6-phosphate [cytosol] | several | - | - | -
D-glucitol diffusion extracellular to periplasm | D-glucitol [extracellular space] <=> D-glucitol [periplasm] | several | - | - | -
D sorbitol transport via PEPPyr PTS, periplasmatic | Phosphoenolpyruvate [cytosol] + D-glucitol [periplasm] => Pyruvate [cytosol] + D-Sorbitol 6-phosphate [cytosol] | several | - | - | -
D sorbitol transport in via proton symport, periplasmatic | H+ [periplasm] + D-glucitol [periplasm] <=> H+ [cytosol] + D-glucitol [cytosol] | several | - | - | -
selenite diffusion extracellular to periplasm | selenite [extracellular space] <=> selenite [periplasm] | several | - | - | -
selenate diffusion extracellular to periplasm | selenate [extracellular space] <=> selenate [periplasm] | several | - | - | -
D-serine diffusion extracellular to periplasm | D-serine [extracellular space] <=> D-serine [periplasm] | several | - | - | -
d_Serine transport via proton symport, periplasmatic | H+ [periplasm] + D-serine [periplasm] <=> H+ [cytosol] + D-serine [cytosol] | several | - | - | -
L-serine diffusion extracellular to periplasm | L-serine [extracellular space] <=> L-serine [periplasm] | several | - | - | -
Major Facilitator (Mfs) Tcdb:2.A.18.8.1, periplasmatic | H+ [periplasm] + L-serine [periplasm] => H+ [cytosol] + L-serine [cytosol] | several | - | - | -
Major Facilitator (Mfs) Tcdb:2.A.1.44.1, periplasmatic | L-serine [periplasm] <=> L-serine [cytosol] | several | - | - | -
Siroheme diffusion extracellular to periplasm | Siroheme [extracellular space] <=> Siroheme [periplasm] | several | - | - | -
Siroheme transport via ABC system, periplasmatic | ATP [cytosol] + H2O [cytosol] + Siroheme [periplasm] => ADP [cytosol] + H+ [cytosol] + phosphate [cytosol] + Siroheme [cytosol] | several | - | - | -
sulfate diffusion extracellular to periplasm | sulfate [extracellular space] <=> sulfate [periplasm] | several | - | - | -
sulfate transport via ABC system, periplasmatic | ATP [cytosol] + H2O [cytosol] + sulfate [periplasm] => ADP [cytosol] + H+ [cytosol] + phosphate [cytosol] + sulfate [cytosol] | several | 3.6.3.25 | - | -
Spermidine diffusion extracellular to periplasm | Spermidine [extracellular space] <=> Spermidine [periplasm] | several | - | - | -
spermidine transport via ABC system, periplasmatic | ATP [cytosol] + H2O [cytosol] + Spermidine [periplasm] => ADP [cytosol] + H+ [cytosol] + phosphate [cytosol] + Spermidine [cytosol] | several | 3.6.3.31 | - | -
Sucrose diffusion extracellular to periplasm | Sucrose [extracellular space] <=> Sucrose [periplasm] | several | - | - | -
sucrose transport via PEP:Pyr PTS, periplasmatic | Phosphoenolpyruvate [cytosol] + Sucrose [periplasm] => Pyruvate [cytosol] + Sucrose 6-phosphate [cytosol] | several | - | - | -
Taurine diffusion extracellular to periplasm | Taurine [extracellular space] <=> Taurine [periplasm] | several | - | - | -
Taurocholate diffusion extracellular to periplasm | taurocholate [extracellular space] <=> taurocholate [periplasm] | several | - | - | -
taurochenodeoxycholate diffusion extracellular to periplasm | taurochenodeoxycholate [extracellular space] <=> taurochenodeoxycholate [periplasm] | several | - | - | -
Taurodeoxycholic acid diffusion extracellular to periplasm | Taurodeoxycholic acid [extracellular space] <=> Taurodeoxycholic acid [periplasm] | several | - | - | -
Thiamin diffusion extracellular to periplasm | Thiamin [extracellular space] <=> Thiamin [periplasm] | several | - | - | -
thiamine transport via ABC system, periplasmatic | ATP [cytosol] + H2O [cytosol] + Thiamin [periplasm] => ADP [cytosol] + H+ [cytosol] + phosphate [cytosol] + Thiamin [cytosol] | several | - | - | -
L-threonine diffusion extracellular to periplasm | L-threonine [extracellular space] <=> L-threonine [periplasm] | several | - | - | -
L-threonine reversible transport via proton symport, periplasmatic | H+ [periplasm] + L-threonine [periplasm] <=> H+ [cytosol] + L-threonine [cytosol] | several | - | - | -
Thymidine diffusion extracellular to periplasm | Thymidine [extracellular space] <=> Thymidine [periplasm] | several | - | - | -
Thymidine Transport in via Proton Symport Reversible, periplasmatic | H+ [periplasm] + Thymidine [periplasm] <=> H+ [cytosol] + Thymidine [cytosol] | several | - | - | -
Trimethylamine N-oxide diffusion extracellular to periplasm | Trimethylamine N-oxide [extracellular space] <=> Trimethylamine N-oxide [periplasm] | several | - | - | -
trimethylamine diffusion extracellular to periplasm | trimethylamine [extracellular space] <=> trimethylamine [periplasm] | several | - | - | -
Trehalose diffusion extracellular to periplasm | Trehalose [extracellular space] <=> Trehalose [periplasm] | several | - | - | -
trehalose transport via PEP:Pyr PTS, periplasmatic | Phosphoenolpyruvate [cytosol] + Trehalose [periplasm] => Pyruvate [cytosol] + alpha,alpha-Trehalose 6-phosphate [cytosol] | several | 2.7.1.69 | - | -
L-tryptophan diffusion extracellular to periplasm | L-tryptophan [extracellular space] <=> L-tryptophan [periplasm] | several | - | - | -
L-tryptophan reversible transport via proton symport, periplasmatic | H+ [periplasm] + L-tryptophan [periplasm] <=> H+ [cytosol] + L-tryptophan [cytosol] | several | - | - | -
thiosulfate(2-) diffusion extracellular to periplasm | thiosulfate(2-) [extracellular space] <=> thiosulfate(2-) [periplasm] | several | - | - | -
thiosulfate transport via ABC system, periplasmatic | ATP [cytosol] + H2O [cytosol] + thiosulfate(2-) [periplasm] => ADP [cytosol] + H+ [cytosol] + phosphate [cytosol] + thiosulfate(2-) [cytosol] | several | 3.6.3.25 | - | -
tetradecanoate (n-C14:0) diffusion extracellular to periplasm | tetradecanoate (n-C14:0) [extracellular space] <=> tetradecanoate (n-C14:0) [periplasm] | several | - | - | -
Tetradecanoate transport via proton symport, periplasmatic | H+ [periplasm] + tetradecanoate (n-C14:0) [periplasm] => H+ [cytosol] + tetradecanoate (n-C14:0) [cytosol] | several | - | - | -
L-tyrosine diffusion extracellular to periplasm | L-tyrosine [extracellular space] <=> L-tyrosine [periplasm] | several | - | - | -
L-tyrosine reversible transport via proton symport, periplasmatic | H+ [periplasm] + L-tyrosine [periplasm] <=> H+ [cytosol] + L-tyrosine [cytosol] | several | - | - | -
uracil diffusion extracellular to periplasm | uracil [extracellular space] <=> uracil [periplasm] | several | - | - | -
uracil transport in via proton symport, periplasmatic | H+ [periplasm] + uracil [periplasm] => H+ [cytosol] + uracil [cytosol] | several | - | - | -
Uridine diffusion extracellular to periplasm | Uridine [extracellular space] <=> Uridine [periplasm] | several | - | - | -
Uridine Transport in via Proton Symport Reversible, periplasmatic | H+ [periplasm] + Uridine [periplasm] <=> H+ [cytosol] + Uridine [cytosol] | several | - | - | -
L-valine diffusion extracellular to periplasm | L-valine [extracellular space] <=> L-valine [periplasm] | several | - | - | -
L-valine transport via ABC system, periplasmatic | ATP [cytosol] + H2O [cytosol] + L-valine [periplasm] => ADP [cytosol] + H+ [cytosol] + phosphate [cytosol] + L-valine [cytosol] | several | - | - | -
L-valine reversible transport via proton symport, periplasmatic | H+ [periplasm] + L-valine [periplasm] <=> H+ [cytosol] + L-valine [cytosol] | several | - | - | -
Xanthine diffusion extracellular to periplasm | Xanthine [extracellular space] <=> Xanthine [periplasm] | several | - | - | -
xanthine transport in via proton symport, periplasmatic | H+ [periplasm] + Xanthine [periplasm] => H+ [cytosol] + Xanthine [cytosol] | several | - | - | -
xanthosine diffusion extracellular to periplasm | xanthosine [extracellular space] <=> xanthosine [periplasm] | several | - | - | -
Xanthosine transport via proton symport (periplasm), periplasmatic | H+ [periplasm] + xanthosine [periplasm] <=> H+ [cytosol] + xanthosine [cytosol] | several | - | - | -
aldehydo-D-xylose diffusion extracellular to periplasm | aldehydo-D-xylose [extracellular space] <=> aldehydo-D-xylose [periplasm] | several | - | - | -
D-xylose transport via ABC system, periplasmatic | ATP [cytosol] + H2O [cytosol] + aldehydo-D-xylose [periplasm] => ADP [cytosol] + H+ [cytosol] + phosphate [cytosol] + aldehydo-D-xylose [cytosol] | several | - | - | -
D-Xylose Reversible Transport, periplasmatic | aldehydo-D-xylose [periplasm] <=> aldehydo-D-xylose [cytosol] | several | - | - | -
Zinc diffusion extracellular to periplasm | Zinc [extracellular space] <=> Zinc [periplasm] | several | - | - | -
zinc transport via ABC system, periplasmatic | ATP [cytosol] + H2O [cytosol] + Zinc [periplasm] => ADP [cytosol] + H+ [cytosol] + phosphate [cytosol] + Zinc [cytosol] | several | 3.6.3.5 | - | -